AGORA2 Salmonella enterica subsp enterica serovar Heidelberg str SL476: ROS detoxification
Organism: Salmonella enterica subsp enterica serovar Heidelberg str SL476
3 reactions and 11 genes.

reaction | equation | compartment | EC | gene rule | PMID
Superoxide Dismutase | 2 H+ + 2 superoxide -> Hydrogen peroxide + O2 | cytosol | 1.15.1.1 | SEHA_RS21250 or (SEHA_RS08255 or WP_000007299.1) or (SEHA_RS06050 or SEHA_RS08300) or WP_000122632.1 | -
hydrogen peroxide reductase (thioredoxin) | Hydrogen peroxide + Reduced thioredoxin -> 2 H2O + Oxidized thioredoxin | cytosol | 1.11.1.7 | SEHA_RS20585 | -
Hydrogen-Peroxide:Hydrogen-Peroxide Oxidoreductase Ec:1.11.1.6 | 2 Hydrogen peroxide -> 2 H2O + O2 | cytosol | 1.11.1.6 | (SEHA_RS07470 or WP_000019097.1 or SEHA_RS21510 or WP_000488349.1) or (SEHA_RS21510 or WP_000488349.1 or SEHA_RS07470 or WP_000019097.1) | -

Genes: SEHA_RS21250, SEHA_RS08255, WP_000007299.1, SEHA_RS06050, SEHA_RS08300, WP_000122632.1, SEHA_RS20585, SEHA_RS07470, WP_000019097.1, SEHA_RS21510, WP_000488349.1